Alanine, aspartate and glutamate metabolism in Helicobacter pylori oki828
Subsystem of 1382926.3 (emmamglass/PATHGENN), a genome-scale metabolic model of Helicobacter pylori oki828. It holds 14 reactions and 14 genes.
The model file names no subsystems; reactions are grouped by the subsystem or pathway that their identifiers have in BiGG, VMH, KEGG or MetaCyc, so a group may be only a fragment of its pathway.
Identifiers like hpyh:HPOKI828_07725 are KEGG genes, often of other species, which seem to stand in for this genome's matching genes.

- H2O + NAD + L-Alanine <-> NADH + NH3 + Pyruvate + H+ in the cytosol. L-Alanine:NAD+ oxidoreductase (deaminating) (EC 1.4.1.1), encoded by hpyh:HPOKI828_07725.
- L-Alanine + Glyoxalate <-> Pyruvate + Glycine in the cytosol. Alanine--Glyoxylate Aminotransferase (EC 2.6.1.44), encoded by psyc:DABAL43B_1131.
- 2 H2O + NADP + 1-Pyrroline-5-carboxylate <-> NADPH + L-Glutamate + H+ in the cytosol. (S)-1-Pyrroline-5-Carboxylate:Nadp+ Oxidoreductase (EC 1.5.1.12), encoded by hpyg:HPOKI673_00325.
- H2O + NADP + L-Glutamate <-> NADPH + NH3 + 2-Oxoglutarate + H+ in the cytosol. Glutamate Dehydrogenase 2 (EC 1.4.1.3, 1.4.1.4), encoded by hpyg:HPOKI673_05325 or fpe:Ferpe_2010.
- 2-Oxoglutaramate + H2O <-> NH3 + 2-Oxoglutarate in the cytosol. 2-Oxoglutaramate amidohydrolase (EC 3.5.1.-, 3.5.1.111, 3.5.1.3), encoded by hpyh:HPOKI828_01655.
- 2-Oxoglutarate + L-Aspartate <-> L-Glutamate + Oxaloacetate in the cytosol. 2-oxoglutarate-glutamate aminotransferase (EC 2.6.1.1), encoded by hpye:HPOKI154_03425.
- 2 H2O + NAD + 1-Pyrroline-5-carboxylate <-> NADH + L-Glutamate + H+ in the cytosol. 1-Pyrroline-5-Carboxylate Dehydrogenase (EC 1.5.1.12), encoded by hpyg:HPOKI673_00325.
- L-Glutamine + D-fructose-6-phosphate <-> L-Glutamate + D-Glucosamine phosphate in the cytosol. Glucosamine--Fructose-6-Phosphate Aminotransferase (Isomerizing) (EC 2.6.1.16), encoded by hpyh:HPOKI828_07680.
- ATP + NH3 + L-Glutamate -> ADP + Phosphate + L-Glutamine + H+ in the cytosol. Glutamate-Ammonia Ligase (EC 6.3.1.2), encoded by hpf:HPF30_0812.
- H2O + L-Glutamine -> NH3 + L-Glutamate in the cytosol. GLUN (EC 3.5.1.2, 3.5.1.38, 6.3.5.4), encoded by hpyh:HPOKI828_06235 or haxi:HAALTHF_04080n or hpyh:HPOKI828_04655.
- NADP + 2 L-Glutamate <-> NADPH + 2-Oxoglutarate + L-Glutamine + H+ in the cytosol. GOGAT (EC 1.4.1.13), encoded by fpe:Ferpe_2010.
- 2-Oxosuccinamate + H2O <-> NH3 + Oxaloacetate in the cytosol. 2-Oxosuccinamate amidohydrolase (EC 3.5.1.-, 3.5.1.3), encoded by hpyh:HPOKI828_01655.
- L-Asparagine + H2O -> NH3 + L-Aspartate in the cytosol. ASNN (EC 3.5.1.1, 3.5.1.38), encoded by hpye:HPOKI154_03665.
- L-Aspartate <-> NH3 + Fumarate in the cytosol. L-Aspartate ammonia-lyase (EC 3.5.1.38, 4.3.1.1), encoded by hpyd:HPOKI128_03095.